Nitrogen metabolism in Escherichia coli str. K-12 substr. MG1655
Subsystem of eciML1515-basic (HanhanXioyoge/ECOMAP), a genome-scale metabolic model of Escherichia coli str. K-12 substr. MG1655. It holds 18 reactions and 19 genes.
The model file names no subsystems; reactions are grouped by the subsystem or pathway that their identifiers have in BiGG, VMH, KEGG or MetaCyc, so a group may be only a fragment of its pathway.

- Dopamine [periplasm] + H2O [periplasm] + O2 [periplasm] + 0.864893 prot_pool [cytosol] => 3,4-Dihydroxyphenylacetaldehyde [periplasm] + Hydrogen peroxide [periplasm] + Ammonium [periplasm]. 4-(2-Aminoethyl)-1,2-benzenediol:oxygen oxidoreductase(deaminating)(flavin-containing) (EC 1.4.3.4, 1.4.9.2, 1.4.3.21, 1.4.99.4), encoded by tynA [b1386].
- Allantoin + H2O + 0.0328056 prot_pool => Allantoate + H+ in the cytosol. Allantoinase (EC 3.5.2.5), encoded by allB [b0512].
- Allantoate + H2O + 2 H+ + 0.705154 prot_pool => CO2 + Ammonium + S-ureidoglycine in the cytosol. Allantoate amidinohydrolase, encoded by allC [b0516].
- H2O + S-ureidoglycine + 0.0104869 prot_pool => Ammonium + (-)-Ureidoglycolate in the cytosol. Ureidoglycine aminohydrolase, encoded by allE [b0515].
- H2O + 2 H+ + (-)-Ureidoglycolate + 0.00663236 prot_pool => CO2 + Glyoxylate + 2 Ammonium in the cytosol. Ureidoglycolate hydrolase (EC 3.5.3.19, 3.5.1.116), encoded by allA [b0505].
- ATP + CO2 + Ammonium + 0.0275549 prot_pool => ADP + Carbamoyl phosphate + 2 H+ in the cytosol. Carbamate kinase (EC 2.7.2.2), encoded by ybcF [b0521].
- ADP + Carbamoyl phosphate + 2 H+ + 0.0275549 prot_pool => ATP + CO2 + Ammonium in the cytosol. Carbamate kinase (reversible) (EC 2.7.2.2), encoded by ybcF [b0521].
- Cyanate + 3 H+ + Bicarbonate + 0.0543871 prot_pool => 2 CO2 + Ammonium in the cytosol. Cyanate aminohydrolase (EC 4.2.1.104), encoded by cynS [b0340].
- H+ + NADH + 2 Nitric oxide + 0.0221384 prot_pool => H2O + Nitrous oxide + NAD+ in the cytosol. NADH:flavorubredoxin oxidoreductase (EC 1.7.1.14), encoded by norW [b2711] and norV [b2710].
- Nitrate [periplasm] + Ubiquinol-8 [cytosol] + 0.301817 prot_pool [cytosol] => H2O [periplasm] + Nitrite [periplasm] + Ubiquinone-8 [cytosol]. Nitrate reductase (Ubiquinol-8), encoded by napG [b2205] and napC [b2202] and napH [b2204] and (napA [b2206] and napB [b2203]).
- 2 H+ [periplasm] + Nitrite [periplasm] + 3 Ubiquinol-8 [cytosol] + 0.0275774 prot_pool [cytosol] => 2 H2O [periplasm] + Ammonium [periplasm] + 3 Ubiquinone-8 [cytosol]. Nitrite Reductase (Ubiquinole-8, periplasm), encoded by nrfA [b4070] and nrfB [b4071] and nrfC [b4072] and nrfD [b4073].
- 2 H+ [periplasm] + 3 Menaquinol 8 [cytosol] + Nitrite [periplasm] + 0.0531849 prot_pool [cytosol] => 2 H2O [periplasm] + 3 Menaquinone 8 [cytosol] + Ammonium [periplasm]. Nitrite Reductase (Menaquinole-8, periplasm), encoded by nrfA [b4070] and nrfB [b4071] and nrfC [b4072] and nrfD [b4073].
- Menaquinol 8 [cytosol] + Nitrate [periplasm] + 0.039418 prot_pool [cytosol] => H2O [periplasm] + Menaquinone 8 [cytosol] + Nitrite [periplasm]. Nitrate reductase (Menaquinol-8) (periplasm) (EC 1.7.99.4), encoded by (napA [b2206] and napB [b2203]) and napC [b2202].
- NADH + 2 Nitric oxide + 2 O2 + 0.0181874 prot_pool => H+ + NAD+ + 2 Nitrate in the cytosol. Nitric oxide dioxygenase (EC 1.14.12.17), encoded by hmp [b2552].
- NADPH + 2 Nitric oxide + 2 O2 + 0.0181874 prot_pool => H+ + NADP+ + 2 Nitrate in the cytosol. Nitric oxide dioxygenase (EC 1.14.12.17), encoded by hmp [b2552].
- Oxalureate + Phosphate => Carbamoyl phosphate + Oxamate in the cytosol. Oxamate transcarbamoylase (EC 2.1.3.5), no gene assigned.
- H2O [periplasm] + O2 [periplasm] + Phenethylamine [periplasm] + 1.89021 prot_pool [cytosol] => Hydrogen peroxide [periplasm] + Ammonium [periplasm] + Phenylacetaldehyde [periplasm]. Phenethylamine oxidase (EC 1.4.3.4, 1.4.3.22, 1.4.3.21, 1.4.3.6), encoded by tynA [b1386].
- H2O [periplasm] + O2 [periplasm] + Tyramine [periplasm] + 0.292983 prot_pool [cytosol] => 4-Hydroxyphenylacetaldehyde [periplasm] + Hydrogen peroxide [periplasm] + Ammonium [periplasm]. Tyramine:oxygen oxidoreductase(deaminating)(flavin-containing) (periplasm) (EC 1.4.3.4, 1.4.3.22, 1.4.9.2, 1.4.3.21, 1.4.99.4), encoded by tynA [b1386].

Genes: tynA, allC, allB, ybcF, cynS, norW, norV, napG, napC, napH, napA, napB, hmp, nrfA, nrfB, nrfC, nrfD, allE, allA